Nitrogen metabolism in Phaeobacter gallaeciensis DSM 26640
Subsystem of KBase model GCF_000511385.1, a genome-scale metabolic model of Phaeobacter gallaeciensis DSM 26640. It holds 5 reactions and 5 genes.
The model file names no subsystems; reactions are grouped by the subsystem or pathway that their identifiers have in BiGG, VMH, KEGG or MetaCyc, so a group may be only a fragment of its pathway.

- NADH + H+ + 2 NO <-> H2O + NAD + Nitrous oxide in the cytosol. nitrous-oxide:NAD+ oxidoreductase (EC 1.7.1.14), encoded by GAL_RS18900 or GAL_RS18895. KEGG R02492.
- H2O + NO + Oxidized azurin <-> 2 H+ + Nitrite + Reduced azurin in the cytosol. nitric-oxide:oxidized azurin oxidoreductase (EC 1.7.2.1), encoded by nirK [GAL_RS18915]. KEGG R00785.
- H+ + H2CO3 <-> H2O + CO2 in the cytosol. carbonate hydro-lyase (carbon-dioxide-forming) (EC 4.2.1.1), encoded by GAL_RS00485. KEGG R00132.
- NADH + 2 O2 + 2 NO <-> NAD + H+ + 2 Nitrate in the cytosol. nitric oxide, NAD(P)H2:oxygen oxidoreductase (EC 1.14.12.17), encoded by hmpA [GAL_RS20900]. KEGG R05724.
- NADPH + 2 O2 + 2 NO <-> NADP + H+ + 2 Nitrate in the cytosol. nitric oxide, NADPH2:oxygen oxidoreductase (EC 1.14.12.17), encoded by hmpA [GAL_RS20900]. KEGG R05725.

Genes: GAL_RS18900, GAL_RS18895, nirK, GAL_RS00485, hmpA